AGORA2 Staphylococcus aureus M0792: CoA synthesis
Organism: Staphylococcus aureus M0792
11 reactions and 10 genes.

reaction | equation | compartment | EC | gene rule | PMID
acyl-carrier protein synthase | apoprotein + CoA => acyl carrier protein + H+ + adenosine 3,5-bismonophosphate(4-) | cytosol | 2.7.8.7 | B462_RS14495 | -
3-methyl-2-oxobutanoate hydroxymethyltransferase | 3-methyl-2-oxobutanoate + H2O + 5,10-Methylenetetrahydrofolate => 2-Dehydropantoate + 5,6,7,8-Tetrahydrofolate | cytosol | 2.1.2.11 | 1213726.3.2557.peg | -
2-dehydropantoate 2-reductase | 2-Dehydropantoate + H+ + NADPH => NADP+ + (R)-Pantoate | cytosol | 1.1.1.169 | 1213726.3.2401.peg or 1213726.3.2558.peg | -
pantothenate synthase | beta-alanine + ATP + (R)-Pantoate => AMP + H+ + (R)-Pantothenate + Diphosphate | cytosol | 6.3.2.1 | 1213726.3.2556.peg | -
Pantothenate Kinase | ATP + (R)-Pantothenate => D-4-Phosphopantothenate + ADP + H+ | cytosol | 2.7.1.33 | 1213726.3.2091_8.peg | -
Phosphopantothenate-Cysteine Ligase | D-4-Phosphopantothenate + ATP + L-cysteine => N-((R)-4-Phosphopantothenoyl)-L-cysteine + AMP + H+ + Diphosphate | cytosol | 6.3.2.-, 6.3.2.5 | B462_RS09895 | -
Phosphopantothenoylcysteine Decarboxylase | N-((R)-4-Phosphopantothenoyl)-L-cysteine + H+ => CO2 + Pantetheine 4-phosphate | cytosol | 4.1.1.36 | 1213726.3.1135.peg | -
Phosphopantetheine Adenylyltransferase (Ec 2.7.7.3) | ATP + H+ + Pantetheine 4-phosphate => Dephospho-CoA + Diphosphate | cytosol | - | 1213726.3.1023_15.peg | -
Dephospho Coenzyme A Kinase | ATP + Dephospho-CoA => ADP + CoA + H+ | cytosol | 2.7.1.24 | 1213726.3.1667_12.peg | -
ATP:Pantothenate 4-Phosphotransferase | ATP + pantetheine <=> ADP + H+ + Pantetheine 4-phosphate | cytosol | 2.7.1.33 | 1213726.3.2091_8.peg | -
(R)-4-Phosphopantothenate:L-Cysteine Ligase Ec:6.3.2.5 | D-4-Phosphopantothenate + CTP + L-cysteine => N-((R)-4-Phosphopantothenoyl)-L-cysteine + CMP + H+ + Diphosphate | cytosol | 6.3.2.5 | 1213726.3.1135.peg | -